# Biosynthesis of cofactors - Gimibacter soli (part 2 of 2)
KEGG pathway gso01240
Organism: Gimibacter soli (Prokaryotes > Bacteria > Alphaproteobacteria > Gimibacter)
Genes are placed on KEGG's reference pathway by orthology. The organism may not use every step.

[NAD biosynthesis, tryptophan => quinolinate => NAD (module M00912, partly present)]
(6) 2-Amino-3-carboxymuconate semialdehyde => Quinolinate. Quinolinate + H2O <=> 2-Amino-3-carboxymuconate semialdehyde (R04293). Non-enzymatic.
(7) Quinolinate => Nicotinate D-ribonucleotide. Reaction R03348 (nadC), as in step 3 of module M00115.
(8) Nicotinate D-ribonucleotide => Deamino-NAD+. Reaction R03005 (PH603_15200), as in step 4 of module M00115.
(9) Deamino-NAD+ => NAD+. Reaction R00189 (PH603_10700), as in step 5 of module M00115.

[Ubiquinone biosynthesis, O2-independent, prokaryotes, chorismate (+ polyprenyl-PP) => ubiquinol (module M00989, partly present)]
(1) Chorismate <=> 4-Hydroxybenzoate. Reaction R01302. No gene is listed for this step.
(2) 4-Hydroxybenzoate + all-trans-Polyprenyl diphosphate => 4-Hydroxy-3-polyprenylbenzoate. Reaction R05000 (ubiA), as in step 2 of module M00117.
(3) 4-Hydroxy-3-polyprenylbenzoate => 2-Polyprenylphenol. Reaction R04985 (PH603_14860, PH603_15345), as in step 3 of module M00117.
(4) 2-Polyprenylphenol => 2-Polyprenyl-6-hydroxyphenol. 2-Polyprenylphenol + Prephenate + Acceptor <=> 2-Polyprenyl-6-hydroxyphenol + Phenylpyruvate + CO2 + Reduced acceptor (R13439, EC 1.97.1.15). Catalysed by 2-(all-trans-polyprenyl)phenol 6-hydroxylase (prephenate) UbiU: PH603_07220; 2-(all-trans-polyprenyl)phenol 6-hydroxylase (prephenate) UbiV: PH603_07225.
(5) 2-Polyprenyl-6-hydroxyphenol => 2-Polyprenyl-6-methoxyphenol. Reaction R08769 (ubiG), as in step 5 of module M00117.
(6) 2-Polyprenyl-6-methoxyphenol => 2-Methoxy-6-all-trans-polyprenyl-1,4-benzoquinol. 2-Polyprenyl-6-methoxyphenol + Prephenate + Acceptor <=> 2-Methoxy-6-all-trans-polyprenyl-1,4-benzoquinol + Phenylpyruvate + CO2 + Reduced acceptor (R13440, EC 1.97.1.15). Catalysed by 2-(all-trans-polyprenyl)phenol 6-hydroxylase (prephenate) UbiU: PH603_07220; 2-(all-trans-polyprenyl)phenol 6-hydroxylase (prephenate) UbiV: PH603_07225.
(7) 2-Methoxy-6-all-trans-polyprenyl-1,4-benzoquinol => 5-Methoxy-2-methyl-3-(all-trans-polyprenyl)benzene-1,4-diol. Reaction R09737 (ubiE), as in step 7 of module M00117.
(8) 5-Methoxy-2-methyl-3-(all-trans-polyprenyl)benzene-1,4-diol => 3-Demethylubiquinol. 5-Methoxy-2-methyl-3-(all-trans-polyprenyl)benzene-1,4-diol + Prephenate + Acceptor <=> 3-Demethylubiquinol + Phenylpyruvate + CO2 + Reduced acceptor (R13441, EC 1.97.1.15). Catalysed by 2-(all-trans-polyprenyl)phenol 6-hydroxylase (prephenate) UbiU: PH603_07220; 2-(all-trans-polyprenyl)phenol 6-hydroxylase (prephenate) UbiV: PH603_07225.
(9) 3-Demethylubiquinol => Ubiquinol. Reaction R12657 (ubiG), as in step 9 of module M00117.

[De novo pyrimidine biosynthesis, glutamine (+ PRPP) => UMP (module M00051, partly present)]
(1) L-Glutamine => Carbamoyl phosphate. 2 ATP + L-Glutamine + HCO3- + H2O <=> 2 ADP + Orthophosphate + L-Glutamate + Carbamoyl phosphate (R00575, EC 6.3.5.5). Catalysed by carbamoyl-phosphate synthase large subunit: carB (PH603_05440), PH603_10980; carbamoyl-phosphate synthase small subunit: carA (PH603_05445).
(2) Carbamoyl phosphate => N-Carbamoyl-L-aspartate. Carbamoyl phosphate + L-Aspartate <=> Orthophosphate + N-Carbamoyl-L-aspartate (R01397, EC 2.1.3.2). Catalysed by aspartate carbamoyltransferase catalytic subunit: PH603_08060, PH603_15070.
(3) N-Carbamoyl-L-aspartate => (S)-Dihydroorotate. (S)-Dihydroorotate + H2O <=> N-Carbamoyl-L-aspartate (R01993, EC 3.5.2.3). Catalysed by dihydroorotase: pyrC (PH603_08055), PH603_14705, PH603_14805.
(4) (S)-Dihydroorotate => Orotate. (S)-Dihydroorotate + Quinone <=> Orotate + Hydroquinone (R01868, EC 1.3.5.2). Catalysed by dihydroorotate dehydrogenase: PH603_02100.
(5) Orotate + 5-Phospho-alpha-D-ribose 1-diphosphate => Orotidine 5'-phosphate. Orotidine 5'-phosphate + Diphosphate <=> Orotate + 5-Phospho-alpha-D-ribose 1-diphosphate (R01870, EC 2.4.2.10). Catalysed by orotate phosphoribosyltransferase: pyrE (PH603_08220).
(6) Orotidine 5'-phosphate => UMP. Orotidine 5'-phosphate <=> UMP + CO2 (R00965, EC 4.1.1.23). Catalysed by orotidine-5'-phosphate decarboxylase: pyrF (PH603_03125).

[Siroheme biosynthesis, glutamyl-tRNA => siroheme (module M00846, partly present)]
(1) L-Glutamyl-tRNA(Glu) => (S)-4-Amino-5-oxopentanoate. Reaction R04109. No gene is listed for this step.
(2) (S)-4-Amino-5-oxopentanoate => 5-Aminolevulinate. Reaction R02272. No gene is listed for this step.
(3) 5-Aminolevulinate => Porphobilinogen. Reaction R00036 (hemB), as in step 4 of module M00121.
(4) Porphobilinogen => Hydroxymethylbilane. Reaction R00084 (hemC), as in step 5 of module M00121.
(5) Hydroxymethylbilane => Uroporphyrinogen III. Reaction R03165 (PH603_03245), as in step 6 of module M00121.
(6) Uroporphyrinogen III => Precorrin 2. 2 S-Adenosyl-L-methionine + Uroporphyrinogen III <=> 2 S-Adenosyl-L-homocysteine + Precorrin 2 (R03194, EC 2.1.1.107). Catalysed by uroporphyrin-III C-methyltransferase / precorrin-2 dehydrogenase / sirohydrochlorin ferrochelatase: cysG (PH603_04530), cysG (PH603_12545).
(7) Precorrin 2 => Sirohydrochlorin. Precorrin 2 + NAD+ <=> Sirohydrochlorin + NADH + H+ (R03947, EC 1.3.1.76). Catalysed by uroporphyrin-III C-methyltransferase / precorrin-2 dehydrogenase / sirohydrochlorin ferrochelatase: cysG.
(8) Sirohydrochlorin => Siroheme. Siroheme + 2 H+ <=> Fe2+ + Sirohydrochlorin (R02864, EC 4.99.1.4). Catalysed by uroporphyrin-III C-methyltransferase / precorrin-2 dehydrogenase / sirohydrochlorin ferrochelatase: cysG.

[Thiamine biosynthesis, prokaryotes, AIR (+ DXP/tyrosine) => TMP/TPP (module M00127, partly present)]
(1) Sulfur-carrier protein => Adenylyl-[sulfur-carrier protein]. Reaction R07459. No gene is listed for this step.
(2) Adenylyl-[sulfur-carrier protein] => Thiocarboxy-[sulfur-carrier protein]. Reaction R07461. No gene is listed for this step.
(3) New starting compound: L-Tyrosine => Iminoglycine. Reaction R10246. No gene is listed for this step.
(4) 1-Deoxy-D-xylulose 5-phosphate + Iminoglycine + Thiocarboxy-[sulfur-carrier protein] => 2-[(2R,5Z)-2-Carboxy-4-methylthiazol-5(2H)-ylidene]ethyl phosphate. 1-Deoxy-D-xylulose 5-phosphate + Iminoglycine + Thiocarboxy-[sulfur-carrier protein] <=> 2-[(2R,5Z)-2-Carboxy-4-methylthiazol-5(2H)-ylidene]ethyl phosphate + Sulfur-carrier protein + 2 H2O (R10247, EC 2.8.1.10). Catalysed by thiazole synthase: thiS (PH603_09465).
(5) 2-[(2R,5Z)-2-Carboxy-4-methylthiazol-5(2H)-ylidene]ethyl phosphate => 2-(2-Carboxy-4-methylthiazol-5-yl)ethyl phosphate. Reaction R09977. No gene is listed for this step.
(6) New starting compound: Aminoimidazole ribotide => 4-Amino-2-methyl-5-(phosphooxymethyl)pyrimidine. Aminoimidazole ribotide + S-Adenosyl-L-methionine <=> 4-Amino-2-methyl-5-(phosphooxymethyl)pyrimidine + 5'-Deoxyadenosine + L-Methionine + Formate + CO (R03472, EC 4.1.99.17). Catalysed by phosphomethylpyrimidine synthase: thiC (PH603_08325).
(7) 4-Amino-2-methyl-5-(phosphooxymethyl)pyrimidine => 4-Amino-5-hydroxymethyl-2-methylpyrimidine diphosphate. ATP + 4-Amino-2-methyl-5-(phosphooxymethyl)pyrimidine <=> ADP + 4-Amino-5-hydroxymethyl-2-methylpyrimidine diphosphate (R04509, EC 2.7.4.7). Catalysed by hydroxymethylpyrimidine/phosphomethylpyrimidine kinase: thiD (PH603_14665).
(8) 4-Amino-5-hydroxymethyl-2-methylpyrimidine diphosphate + 2-(2-Carboxy-4-methylthiazol-5-yl)ethyl phosphate => Thiamin monophosphate. 4-Amino-5-hydroxymethyl-2-methylpyrimidine diphosphate + 2-(2-Carboxy-4-methylthiazol-5-yl)ethyl phosphate <=> Thiamin monophosphate + Diphosphate + CO2 (R10712, EC 2.5.1.3). Catalysed by thiamine-phosphate pyrophosphorylase: PH603_02465, thiE (PH603_15460).
(9) Thiamin monophosphate => Thiamin diphosphate. ATP + Thiamin monophosphate <=> ADP + Thiamin diphosphate (R00617, EC 2.7.4.16). Catalysed by thiamine-monophosphate kinase: thiL (PH603_10615).

[Pyridoxal phosphate biosynthesis, erythrose-4P => pyridoxal-P (module M00124, partly present)]
(1) D-Erythrose 4-phosphate <=> 4-Phospho-D-erythronate. Reaction R01825. No gene is listed for this step.
(2) 4-Phospho-D-erythronate <=> 2-Oxo-3-hydroxy-4-phosphobutanoate. Reaction R04210. No gene is listed for this step.
(3) 2-Oxo-3-hydroxy-4-phosphobutanoate <=> O-Phospho-4-hydroxy-L-threonine. O-Phospho-4-hydroxy-L-threonine + 2-Oxoglutarate <=> 2-Oxo-3-hydroxy-4-phosphobutanoate + L-Glutamate (R05085, EC 2.6.1.52). Catalysed by phosphoserine aminotransferase: PH603_14635.
(4) O-Phospho-4-hydroxy-L-threonine => 2-Amino-3-oxo-4-phosphonooxybutyrate. O-Phospho-4-hydroxy-L-threonine + NAD+ <=> 2-Amino-3-oxo-4-phosphonooxybutyrate + NADH + H+ (R05681, EC 1.1.1.262). Catalysed by 4-hydroxythreonine-4-phosphate dehydrogenase: pdxA (PH603_09620).
(5) 2-Amino-3-oxo-4-phosphonooxybutyrate => 3-Amino-2-oxopropyl phosphate. 2-Amino-3-oxo-4-phosphonooxybutyrate <=> 3-Amino-2-oxopropyl phosphate + CO2 (R07406, EC 1.1.1.262). Catalysed by 4-hydroxythreonine-4-phosphate dehydrogenase: pdxA.
(6) 3-Amino-2-oxopropyl phosphate => Pyridoxine phosphate. 3-Amino-2-oxopropyl phosphate + 1-Deoxy-D-xylulose 5-phosphate <=> Pyridoxine phosphate + Orthophosphate + 2 H2O (R05838, EC 2.6.99.2). Catalysed by pyridoxine 5-phosphate synthase: PH603_08230.
(7) Pyridoxine phosphate => Pyridoxal phosphate. Pyridoxine phosphate + Oxygen <=> Hydrogen peroxide + Pyridoxal phosphate (R00278, EC 1.4.3.5). Catalysed by pyridoxamine 5'-phosphate oxidase: pdxH (PH603_08845).

[Pantothenate biosynthesis, valine/L-aspartate => pantothenate (module M00119, partly present)]
(1) L-Valine <=> 3-Methyl-2-oxobutanoic acid. L-Valine + 2-Oxoglutarate <=> 3-Methyl-2-oxobutanoic acid + L-Glutamate (R01214, EC 2.6.1.42). Catalysed by branched-chain amino acid aminotransferase: PH603_13720.
(2) 3-Methyl-2-oxobutanoic acid => 2-Dehydropantoate. 5,10-Methylenetetrahydrofolate + 3-Methyl-2-oxobutanoic acid + H2O <=> Tetrahydrofolate + 2-Dehydropantoate (R01226, EC 2.1.2.11). Catalysed by 3-methyl-2-oxobutanoate hydroxymethyltransferase: panB (PH603_09725).
(3) 2-Dehydropantoate => (R)-Pantoate. Reaction R02472. No gene is listed for this step.
(4) New starting compound: L-Aspartate => beta-Alanine. L-Aspartate <=> beta-Alanine + CO2 (R00489, EC 4.1.1.11). Catalysed by aspartate 1-decarboxylase: PH603_11370.
(5) (R)-Pantoate + beta-Alanine => Pantothenate. ATP + (R)-Pantoate + beta-Alanine <=> AMP + Diphosphate + Pantothenate (R02473, EC 6.3.2.1). Catalysed by pantoate--beta-alanine ligase: panC (PH603_07945).

[Biotin biosynthesis, pimeloyl-ACP/CoA => biotin (module M00123, partly present)]
(1) Pimeloyl-[acyl-carrier protein] => 8-Amino-7-oxononanoate. Pimeloyl-[acyl-carrier protein] + L-Alanine <=> 8-Amino-7-oxononanoate + Acyl-carrier protein + CO2 (R10124, EC 2.3.1.47). Catalysed by 8-amino-7-oxononanoate synthase: PH603_03900.
(2) New starting compound: Pimeloyl-CoA => 8-Amino-7-oxononanoate. Pimeloyl-CoA + L-Alanine <=> 8-Amino-7-oxononanoate + CoA + CO2 (R03210, EC 2.3.1.47). Catalysed by 8-amino-7-oxononanoate synthase: PH603_03900.
(3) 8-Amino-7-oxononanoate => 7,8-Diaminononanoate. S-Adenosyl-L-methionine + 8-Amino-7-oxononanoate <=> S-Adenosyl-4-methylthio-2-oxobutanoate + 7,8-Diaminononanoate (R03231, EC 2.6.1.62). Catalysed by adenosylmethionine---8-amino-7-oxononanoate aminotransferase: PH603_03910.
(4) 7,8-Diaminononanoate => Dethiobiotin. ATP + 7,8-Diaminononanoate + CO2 <=> ADP + Orthophosphate + Dethiobiotin (R03182, EC 6.3.3.3). Catalysed by dethiobiotin synthetase: bioD (PH603_03895).
(5) Dethiobiotin => Biotin. Reaction R01078. No gene is listed for this step.

[C1-unit interconversion, prokaryotes (module M00140, partly present)]
(1) Tetrahydrofolate => 5,10-Methylenetetrahydrofolate. 5,10-Methylenetetrahydrofolate + Glycine + H2O <=> Tetrahydrofolate + L-Serine (R00945, EC 2.1.2.1). Catalysed by glycine hydroxymethyltransferase: PH603_10650.
(2) 5,10-Methylenetetrahydrofolate <=> 5,10-Methenyltetrahydrofolate. 5,10-Methylenetetrahydrofolate + NADP+ <=> 5,10-Methenyltetrahydrofolate + NADPH (R01220, EC 1.5.1.5). Catalysed by methylenetetrahydrofolate dehydrogenase (NADP+) / methenyltetrahydrofolate cyclohydrolase: folD (PH603_01535).
(3) 5,10-Methenyltetrahydrofolate <=> 10-Formyltetrahydrofolate. 5,10-Methenyltetrahydrofolate + H2O <=> 10-Formyltetrahydrofolate + H+ (R01655, EC 3.5.4.9). Catalysed by methylenetetrahydrofolate dehydrogenase (NADP+) / methenyltetrahydrofolate cyclohydrolase: folD.
(4) 10-Formyltetrahydrofolate => Tetrahydrofolate. Reaction R00943. No gene is listed for this step.

[Further reactions]
* Hydrogenobyrinate a,c diamide => Cob(II)yrinate a,c diamide. Hydrogenobyrinate a,c diamide + Cobalt ion + ATP + H2O <=> Cob(II)yrinate a,c diamide + Orthophosphate + ADP + H+ (R05227, EC 6.6.1.2). Catalysed by cobaltochelatase CobS: cobS (PH603_01745); cobaltochelatase CobT: cobT (PH603_01740).
* Demethylmenaquinol => Menaquinol. Demethylmenaquinol + S-Adenosyl-L-methionine <=> Menaquinol + S-Adenosyl-L-homocysteine (R09736, EC 2.1.1.163). Catalysed by demethylmenaquinone methyltransferase / 2-methoxy-6-polyprenyl-1,4-benzoquinol methylase: ubiE.
* Cob(II)yrinate a,c diamide => Adenosyl cobyrinate a,c diamide. 2 ATP + 2 Cob(II)yrinate a,c diamide + [Reduced NADPH---hemoprotein reductase] <=> 2 Triphosphate + 2 Adenosyl cobyrinate a,c diamide + [Oxidized NADPH---hemoprotein reductase] (R12184, EC 2.5.1.17). Catalysed by cob(I)alamin adenosyltransferase: PH603_04255.
* Adenosyl cobyrinate hexaamide => Adenosyl cobinamide. ATP + Adenosyl cobyrinate hexaamide + (R)-1-Aminopropan-2-ol <=> ADP + Orthophosphate + Adenosyl cobinamide (R07302, EC 6.3.1.10). Catalysed by adenosylcobinamide-phosphate synthase: PH603_00620.
* Adenosyl cobyrinate hexaamide => Adenosyl cobinamide phosphate. Adenosyl cobyrinate hexaamide + D-1-Aminopropan-2-ol O-phosphate + ATP <=> Adenosyl cobinamide phosphate + ADP + Orthophosphate (R06529, EC 6.3.1.10). Catalysed by adenosylcobinamide-phosphate synthase: PH603_00620.
* Dimethylbenzimidazole => N1-(5-Phospho-alpha-D-ribosyl)-5,6-dimethylbenzimidazole. Nicotinate D-ribonucleotide + Dimethylbenzimidazole <=> Nicotinate + N1-(5-Phospho-alpha-D-ribosyl)-5,6-dimethylbenzimidazole + H+ (R04148, EC 2.4.2.21). Catalysed by nicotinate-nucleotide--dimethylbenzimidazole phosphoribosyltransferase: PH603_10755.
* Coproporphyrin III => Fe-coproporphyrin III. Fe-coproporphyrin III + 2 H+ <=> Coproporphyrin III + Fe2+ (R11329, EC 4.99.1.9). Catalysed by protoporphyrin/coproporphyrin ferrochelatase: hemH.
* GDP-mannose <=> GDP-L-galactose (R00889, EC 5.1.3.18). Catalysed by GDP-D-mannose 3', 5'-epimerase: PH603_10945.
* Glycine => 5-Aminolevulinate. Succinyl-CoA + Glycine <=> 5-Aminolevulinate + CoA + CO2 (R00830, EC 2.3.1.37). Catalysed by 5-aminolevulinate synthase: hemA (PH603_10670).
* D-Glucose 1-phosphate => UDP-glucose. UTP + D-Glucose 1-phosphate <=> Diphosphate + UDP-glucose (R00289, EC 2.7.7.9). Catalysed by UTP--glucose-1-phosphate uridylyltransferase: galU (PH603_05105).
* UDP-glucose => UDP-glucuronate. UDP-glucose + H2O + 2 NAD+ <=> UDP-glucuronate + 2 NADH + 2 H+ (R00286, EC 1.1.1.22). Catalysed by UDPglucose 6-dehydrogenase: PH603_02135, PH603_10955.
* Thiamin monophosphate => Thiamine. Thiamin monophosphate + H2O <=> Thiamine + Orthophosphate (R02135, EC 3.1.3.1). Catalysed by alkaline phosphatase: PH603_11055.
* 3-Aminopropanal => beta-Alanine. 3-Aminopropanal + NAD+ + H2O <=> beta-Alanine + NADH + H+ (R00904, EC 1.2.1.3). Catalysed by aldehyde dehydrogenase (NAD+): PH603_06955.
* 8-Amino-7-(carboxyamino)nonanoate => Dethiobiotin. 8-Amino-7-(carboxyamino)nonanoate + ATP <=> Dethiobiotin + ADP + Orthophosphate (R12934, EC 6.3.3.3). Catalysed by dethiobiotin synthetase: bioD.
* Chorismate => 4-Amino-4-deoxychorismate. Chorismate + L-Glutamine <=> 4-Amino-4-deoxychorismate + L-Glutamate (R01716, EC 2.6.1.85). Catalysed by para-aminobenzoate synthetase / 4-amino-4-deoxychorismate lyase: pabB (PH603_04355).
* 4-Amino-4-deoxychorismate => 4-Aminobenzoate. 4-Amino-4-deoxychorismate <=> 4-Aminobenzoate + Pyruvate (R05553, EC 4.1.3.38). Catalysed by para-aminobenzoate synthetase / 4-amino-4-deoxychorismate lyase: pabB.
* Phylloquinone => Phylloquinol. Phylloquinone + NADH + H+ <=> Phylloquinol + NAD+ (R03816, EC 1.6.5.2). Catalysed by NAD(P)H dehydrogenase (quinone): wrbA (PH603_12045).
* Heme => Heme O. Heme + H2O + trans,trans-Farnesyl diphosphate <=> Heme O + Diphosphate (R07411, EC 2.5.1.141). Catalysed by heme o synthase: PH603_14025.
* Heme O => Heme A. Heme O + H2O + 2 Acceptor <=> Heme A + 2 Reduced acceptor (R07412, EC 1.17.99.9). Catalysed by heme a synthase: PH603_09770.
* GTP => 7,8-Dihydroneopterin 3'-triphosphate. GTP + H2O <=> 7,8-Dihydroneopterin 3'-triphosphate + Formate (R00424, EC 3.5.4.16). Catalysed by GTP cyclohydrolase IA: folE.
* 4-Methyl-5-(2-phosphooxyethyl)thiazole + 4-Amino-5-hydroxymethyl-2-methylpyrimidine diphosphate => Thiamin monophosphate. 4-Amino-5-hydroxymethyl-2-methylpyrimidine diphosphate + 4-Methyl-5-(2-phosphooxyethyl)thiazole <=> Diphosphate + Thiamin monophosphate (R03223, EC 2.5.1.3). Catalysed by thiamine-phosphate pyrophosphorylase: PH603_02465, thiE.
* Menaquinone => Menaquinol. Menaquinone + H+ + NADH <=> Menaquinol + NAD+ (R02964, EC 1.6.5.2). Catalysed by NAD(P)H dehydrogenase (quinone): wrbA.
* NAD+ => NADP+. ATP + NAD+ <=> ADP + NADP+ (R00104, EC 2.7.1.23). Catalysed by NAD+ kinase: PH603_11885.
* Dihydrofolate <=> Folate. Dihydrofolate + NAD+ <=> Folate + NADH + H+ (R02235, EC 1.5.1.3). Catalysed by dihydrofolate reductase: PH603_13585.
* Folate => Tetrahydrofolate. Tetrahydrofolate + 2 NAD+ <=> Folate + 2 NADH + 2 H+ (R00937, EC 1.5.1.3). Catalysed by dihydrofolate reductase: PH603_13585.
* Tetrahydrofolate <=> THF-L-glutamate. ATP + Tetrahydrofolate + L-Glutamate <=> ADP + Orthophosphate + THF-L-glutamate (R00942, EC 6.3.2.17). Catalysed by dihydrofolate synthase / folylpolyglutamate synthase: PH603_03790.
* Folate => Tetrahydrofolate. Tetrahydrofolate + 2 NADP+ <=> Folate + 2 NADPH + 2 H+ (R00940, EC 1.5.1.3). Catalysed by dihydrofolate reductase: PH603_13585.
* Dihydrofolate <=> Folate. Dihydrofolate + NADP+ <=> Folate + NADPH + H+ (R02236, EC 1.5.1.3). Catalysed by dihydrofolate reductase: PH603_13585.
* UDP-glucuronate <=> UDP-D-galacturonate (R01385, EC 5.1.3.6). Catalysed by UDP-glucuronate 4-epimerase: PH603_14500.
* 4-Amino-5-hydroxymethyl-2-methylpyrimidine => 4-Amino-2-methyl-5-(phosphooxymethyl)pyrimidine. ATP + 4-Amino-5-hydroxymethyl-2-methylpyrimidine <=> ADP + 4-Amino-2-methyl-5-(phosphooxymethyl)pyrimidine (R03471, EC 2.7.1.49). Catalysed by hydroxymethylpyrimidine/phosphomethylpyrimidine kinase: thiD.
* Enzyme N6-(dihydrolipoyl)lysine <=> Enzyme N6-(lipoyl)lysine. Enzyme N6-(dihydrolipoyl)lysine + NAD+ <=> Enzyme N6-(lipoyl)lysine + NADH + H+ (R07618, EC 1.8.1.4). Catalysed by dihydrolipoyl dehydrogenase: lpdA (PH603_10350), lpdA (PH603_15830).
* L-Methionine => S-Adenosyl-L-methionine. Orthophosphate + Diphosphate + S-Adenosyl-L-methionine <=> ATP + L-Methionine + H2O (R00177, EC 2.5.1.6). Catalysed by S-adenosylmethionine synthetase: metK (PH603_00255).
* Cob(I)alamin => Cobamide coenzyme. ATP + Cob(I)alamin <=> Triphosphate + Cobamide coenzyme (R01492, EC 2.5.1.17). Catalysed by cob(I)alamin adenosyltransferase: PH603_04255.
* 3-(4-Hydroxyphenyl)pyruvate => Homogentisate. 3-(4-Hydroxyphenyl)pyruvate + Oxygen <=> Homogentisate + CO2 (R02521, EC 1.13.11.27). Catalysed by 4-hydroxyphenylpyruvate dioxygenase: hppD (PH603_08995).
* L-Cysteine => [Enzyme]-S-sulfanylcysteine. [Enzyme]-cysteine + L-Cysteine <=> [Enzyme]-S-sulfanylcysteine + L-Alanine (R07460, EC 2.8.1.7). Catalysed by cysteine desulfurase: PH603_09545, PH603_09550.
* 7,8-Dihydrobiopterin => Tetrahydrobiopterin. Tetrahydrobiopterin + NADP+ <=> 7,8-Dihydrobiopterin + NADPH + H+ (R11765, EC 1.5.1.3). Catalysed by dihydrofolate reductase: PH603_13585.
* THF-polyglutamate <=> THF-polyglutamate. ATP + THF-polyglutamate(n) + L-Glutamate <=> ADP + Orthophosphate + THF-polyglutamate(n+1) (R04241, EC 6.3.2.17). Catalysed by dihydrofolate synthase / folylpolyglutamate synthase: PH603_03790.

[Other genes on the map]
* PH603_07215: SCP2 sterol-binding domain-containing protein [K24843]

[Modules complete in this genome]
* Tetrahydrofolate biosynthesis, GTP => THF (M00126)
* Adenine ribonucleotide biosynthesis, IMP => ADP,ATP (M00049)
* Pyrimidine ribonucleotide biosynthesis, UMP => UDP/UTP,CDP/CTP (M00052)
* NAD biosynthesis, aspartate => quinolinate => NAD (M00115)
* Glutathione biosynthesis, glutamate => glutathione (M00118)
* Coenzyme A biosynthesis, pantothenate => CoA (M00120)
* Lipoic acid biosynthesis, plants and bacteria, octanoyl-ACP => dihydrolipoyl-E2/H (M00881)
* Molybdenum cofactor biosynthesis, GTP => molybdenum cofactor (M00880)
